Pathway: Degradation of aromatic compounds - Listeria monocytogenes J0161
KEGG pathway lmj01220
Organism: Listeria monocytogenes J0161 (Prokaryotes > Bacteria > Bacilli > Listeria)
Derived from the reference map by orthology, which does not show that the pathway is active here.
Class: Pathway map

## Reactions
* Catechol => 2-Hydroxymuconate semialdehyde. Catechol + Oxygen <=> 2-Hydroxymuconate semialdehyde (R00816, EC 1.13.11.2). Catalysed by catechol 2,3-dioxygenase: LMOG_02100.
* 2-Hydroxymuconate <=> gamma-Oxalocrotonate (R03966, EC 5.3.2.6). Catalysed by 4-oxalocrotonate tautomerase: LMOG_03022.
* Acetaldehyde => Acetyl-CoA. Acetaldehyde + CoA + NAD+ <=> Acetyl-CoA + NADH + H+ (R00228, EC 1.2.1.10). Catalysed by acetaldehyde dehydrogenase / alcohol dehydrogenase: LMOG_00053.
* 4-Methylcatechol => 2-Hydroxy-5-methyl-cis,cis-muconic semialdehyde. 4-Methylcatechol + Oxygen <=> 2-Hydroxy-5-methyl-cis,cis-muconic semialdehyde (R05295, EC 1.13.11.2). Catalysed by catechol 2,3-dioxygenase: LMOG_02100.
* 2-Hydroxy-5-methyl-cis,cis-muconate <=> 2-Oxo-5-methyl-cis-muconate (R05389, EC 5.3.2.6). Catalysed by 4-oxalocrotonate tautomerase: LMOG_03022.
* 2,3-Dihydroxytoluene => 2-Hydroxy-6-keto-2,4-heptadienoate. 2,3-Dihydroxytoluene + Oxygen <=> 2-Hydroxy-6-keto-2,4-heptadienoate (R04089, EC 1.13.11.2). Catalysed by catechol 2,3-dioxygenase: LMOG_02100.
* 3-Vinylcatechol => 2-Hydroxy-6-oxoocta-2,4,7-trienoate. 3-Vinylcatechol + Oxygen <=> 2-Hydroxy-6-oxoocta-2,4,7-trienoate (R05404, EC 1.13.11.2). Catalysed by catechol 2,3-dioxygenase: LMOG_02100.
* 1-Hydroxymethylnaphthalene => 1-Naphthaldehyde. 1-Hydroxymethylnaphthalene + NAD+ <=> 1-Naphthaldehyde + NADH + H+ (R06917, EC 1.1.1.1). Catalysed by acetaldehyde dehydrogenase / alcohol dehydrogenase: LMOG_00053.
* (2-Naphthyl)methanol => 2-Naphthaldehyde. (2-Naphthyl)methanol + NAD+ <=> 2-Naphthaldehyde + NADH + H+ (R06927, EC 1.1.1.1). Catalysed by acetaldehyde dehydrogenase / alcohol dehydrogenase: LMOG_00053.
